# Lysosome - Lactococcus garvieae ATCC 49156
KEGG pathway lgr04142
Organism: Lactococcus garvieae ATCC 49156 (Prokaryotes > Bacteria > Bacilli > Lactococcus)
The steps and any description are KEGG's general ones. This genome's genes are matched to them by orthology.
Class: Cellular Processes > Transport and catabolism

Lysosomes are membrane-delimited organelles in animal cells serving as the cell's main digestive compartment to which all sorts of macromolecules are delivered for degradation. They contain more than 40 hydrolases in an acidic environment (pH of about 5). After synthesis in the ER, lysosomal enzymes are decorated with mannose-6-phosphate residues, which are recognized by mannose-6-phosphate receptors in the trans-Golgi network. They are packaged into clathrin-coated vesicles and are transported to late endosomes. Substances for digestion are acquired by the lysosomes via a series of processes including endocytosis, phagocytosis, and autophagy.

Genes:
* LCGT_0909: conserved hypothetical protein [K24915]
* LCGT_1498: beta-N-acetylhexosaminidase [K12373; EC 3.2.1.52]
* LCGT_0704: asparaginase [K01444; EC 3.5.1.26]
